One subsystem of blankName (saracardoso/Metabolic_Models), a genome-scale metabolic model of Homo sapiens: 230 reactions and 97 genes (part 1 of 2).

reaction | equation | compartment | EC | gene rule | PMID
MAR01581 | cholesterol + H+ + NADPH + O2 -> 7alpha-hydroxycholesterol + H2O + NADP+ | endoplasmic reticulum | 1.14.13.17 | CYP7A1 | 1591235, 2106520, 7288293 Closed in the default model.
MAR01584 | 7alpha-hydroxycholesterol + NAD+ -> 7alpha-hydroxycholest-4-en-3-one + H+ + NADH | endoplasmic reticulum | 1.1.1.181 | HSD3B7 | - Closed in the default model.
MAR01589 | 7alpha-hydroxycholest-4-en-3-one + H+ + NADPH + O2 -> 7alpha,12alpha-dihydroxycholest-4-en-3-one + H2O + NADP+ | endoplasmic reticulum | 1.14.13.95 | CYP8B1 | 1591235, 6806291 Closed in the default model.
MAR01590 | 7alpha-hydroxycholest-4-en-3-one + H+ + NADH + O2 -> 7alpha,12alpha-dihydroxycholest-4-en-3-one + H2O + NAD+ | endoplasmic reticulum | 1.14.13.95 | CYP8B1 | - Closed in the default model.
MAR01585 | 7alpha-hydroxycholesterol + NADP+ -> 7alpha-hydroxycholest-4-en-3-one + H+ + NADPH | endoplasmic reticulum | 1.1.1.181 | HSD3B7 | 12679481 Closed in the default model.
MAR01595 | 7alpha,12alpha-dihydroxycholest-4-en-3-one + H+ + NADPH -> 7alpha,12alpha-dihydroxy-5beta-cholestan-3-one + NADP+ | cytosol | 1.3.1.3, 1.3.99.6 | AKR1D1 | 7508385 Closed in the default model.
MAR01598 | 7alpha,12alpha-dihydroxy-5beta-cholestan-3-one + H+ + NADH -> 5beta-cholestan-3alpha,7alpha,12alpha-triol + NAD+ | cytosol | 1.1.1.50 | AKR1C4 | 1591235, 3459552 Closed in the default model.
MAR01604 | 5beta-cholestan-3alpha,7alpha,12alpha-triol + H+ + NADPH + O2 -> 5beta-cholestane-3alpha,7alpha,12alpha,26-tetrol + H2O + NADP+ | cytosol | 1.14.13.15 | CYP27A1 | 1591235, 271969, 4026854, 7077149 Closed in the default model.
MAR01608 | 5beta-cholestane-3alpha,7alpha,12alpha,26-tetrol + NAD+ -> 3alpha,7alpha,12alpha-trihydroxy-5beta-cholestan-26-al + H+ + NADH | cytosol | 1.14.13.15 | CYP27A1 | 1591235, 6338006 Closed in the default model.
MAR01611 | 3alpha,7alpha,12alpha-trihydroxy-5beta-cholestan-26-al + H2O + NAD+ -> 3alpha,7alpha,12alpha-trihydroxy-5beta-cholestanate + 2 H+ + NADH | cytosol | 1.14.13.15 | CYP27A1 | 1591235, 5723340, 5914340 Closed in the default model.
MAR01627 | 3alpha,7alpha,12alpha-trihydroxy-5beta-cholestanate + ATP + CoA -> 25(R)THCA-CoA + AMP + PPi | cytosol | 6.2.1.7 | SLC27A5 or SLC27A2 | 10479480, 10749848, 11980911
Aldehyde Dehydrogenase (NAD+) | 3alpha,7alpha,12alpha-trihydroxy-5beta-cholestanate + 2 H+ + NADH -> H2O + NAD+ + 3alpha,7alpha,12alpha-trihydroxy-5beta-cholestan-27-al | cytosol | 1.2.1.3 | ALDH3A1 or ALDH9A1 | 1591235 Closed in the default model.
RE2626C | H2O + NADP+ + 3alpha,7alpha,12alpha-trihydroxy-5beta-cholestan-27-al -> 3alpha,7alpha,12alpha-trihydroxy-5beta-cholestanate + 2 H+ + NADPH | cytosol | - | - | 9210654, 9660774 Closed in the default model.
MAR01803 | 3alpha,7alpha,12alpha-trihydroxy-5beta-cholestan-26-al + H+ + NADH -> 5beta-cholestane-3alpha,7alpha,12alpha,27-tetraol + NAD+ | cytosol | 1.14.13.15 | CYP27A1 | 9660774 Closed in the default model.
MAR01804 | 5beta-cholestane-3alpha,7alpha,12alpha,27-tetraol + H+ + NADPH + O2 -> 5beta-cholestane-3alpha,7alpha,12alpha,27,27-pentaol + H2O + NADP+ | cytosol | 1.14.13.- | CYP2E1 or CYP27A1 | 9210654, 9660774 Closed in the default model.
RE3252C | 5beta-cholestane-3alpha,7alpha,12alpha,27,27-pentaol -> H2O + 3alpha,7alpha,12alpha-trihydroxy-5beta-cholestan-27-al | cytosol | - | - | 9210654, 9660774 Closed in the default model.
RE3251C | 5beta-cholestane-3alpha,7alpha,12alpha,26-tetrol + H+ + NADPH + O2 -> 5beta-cholestane-3alpha,7alpha,12alpha,27,27-pentaol + H2O + NADP+ | cytosol | - | - | 9210654, 9660774 Closed in the default model.
MAR01599 | 7alpha,12alpha-dihydroxy-5beta-cholestan-3-one + H+ + NADPH -> 5beta-cholestan-3alpha,7alpha,12alpha-triol + NADP+ | cytosol | 1.1.1.50, 1.1.1.213 | AKR1C2 or AKR1C1 or AKR1C3 or AKR1C4 | 1591235, 3459552 Closed in the default model.
MAR01605 | 5beta-cholestan-3alpha,7alpha,12alpha-triol + H+ + NADPH + O2 -> 5beta-cholestane-3alpha,7alpha,12alpha,26-tetrol + H2O + NADP+ | mitochondria | 1.14.13.15 | CYP27A1 | 1708392, 2019602, 9660774 Closed in the default model.
MAR01609 | 5beta-cholestane-3alpha,7alpha,12alpha,26-tetrol + NAD+ -> 3alpha,7alpha,12alpha-trihydroxy-5beta-cholestan-26-al + H+ + NADH | mitochondria | 1.14.13.15 | CYP27A1 | - Closed in the default model.
MAR01613 | 3alpha,7alpha,12alpha-trihydroxy-5beta-cholestan-26-al + NADH + O2 -> 3alpha,7alpha,12alpha-trihydroxy-5beta-cholestanate + H2O + NAD+ | mitochondria | 1.14.13.15 | CYP27A1 | - Closed in the default model.
Aldehyde Dehydrogenase (NAD+) | 3alpha,7alpha,12alpha-trihydroxy-5beta-cholestanate + 2 H+ + NADH -> 3alpha,7alpha,12alpha-trihydroxy-5beta-cholestan-27-al + H2O + NAD+ | mitochondria | 1.2.1.3 | ALDH2 or ALDH1B1 or ALDH7A1 | 1591235 Closed in the default model.
MAR01806 | 3alpha,7alpha,12alpha-trihydroxy-5beta-cholestan-27-al + H+ + NADH -> 5beta-cholestane-3alpha,7alpha,12alpha,27-tetraol + NAD+ | mitochondria | 1.14.13.15 | CYP27A1 | 9660774 Closed in the default model.
MAR01805 | 5beta-cholestane-3alpha,7alpha,12alpha,27-tetraol + H+ + NADPH + O2 -> 5beta-cholestane-3alpha,7alpha,12alpha,27,27-pentaol + H2O + NADP+ | mitochondria | 1.14.13.- | CYP2E1 or CYP27A1 | 9210654, 9660774 Closed in the default model.
MAR01807 | 3alpha,7alpha,12alpha-trihydroxy-5beta-cholestan-27-al + H2O -> 5beta-cholestane-3alpha,7alpha,12alpha,27,27-pentaol | mitochondria | 1.14.13.15 | CYP27A1 | 9210654, 9660774 Closed in the default model.
RE2626M | 3alpha,7alpha,12alpha-trihydroxy-5beta-cholestan-27-al + H2O + NADP+ -> 3alpha,7alpha,12alpha-trihydroxy-5beta-cholestanate + 2 H+ + NADPH | mitochondria | - | CYP27A1 | 9210654, 9660774 Closed in the default model.
MAR01614 | 3alpha,7alpha,12alpha-trihydroxy-5beta-cholestan-26-al + NADPH + O2 -> 3alpha,7alpha,12alpha-trihydroxy-5beta-cholestanate + H2O + NADP+ | mitochondria | 1.14.13.15 | CYP27A1 | 1708392, 9660774 Closed in the default model.
MAR01610 | 5beta-cholestane-3alpha,7alpha,12alpha,26-tetrol + NADP+ -> 3alpha,7alpha,12alpha-trihydroxy-5beta-cholestan-26-al + H+ + NADPH | mitochondria | 1.14.13.15 | CYP27A1 | 1708392, 9660774 Closed in the default model.
RE2625M | 5beta-cholestane-3alpha,7alpha,12alpha,26-tetrol + NAD+ -> 3alpha,7alpha,12alpha-trihydroxy-5beta-cholestan-27-al + H+ + NADH | mitochondria | 1.14.13.67 | CYP27A1 | 9660774 Closed in the default model.
RE3251M | 5beta-cholestane-3alpha,7alpha,12alpha,26-tetrol + H+ + NADPH + O2 -> 5beta-cholestane-3alpha,7alpha,12alpha,27,27-pentaol + H2O + NADP+ | mitochondria | - | CYP27A1 | 9210654, 9660774 Closed in the default model.
MAR01624 | 3alpha,7alpha,12alpha-trihydroxy-5beta-cholestanate + ATP + CoA -> 25(R)THCA-CoA + AMP + PPi | endoplasmic reticulum | 6.2.1.7 | SLC27A5 or SLC27A2 | 10198260, 3183523, 8301225 Closed in the default model.
MAR01625 | 3alpha,7alpha,12alpha-trihydroxy-5beta-cholestanate + ATP + CoA -> 25(R)THCA-CoA + AMP + PPi | peroxisome | 6.2.1.7 | SLC27A5 or SLC27A2 | - Closed in the default model.
MAR01632 | 25(R)THCA-CoA -> 25(S)THCA-CoA | peroxisome | 5.1.99.4 | AMACR | 11864182, 11060344, 10709654, 11060344, 11060344
MAR01638 | 25(S)THCA-CoA + FADH2 + O2 -> 3alpha,7alpha,12alpha-trihydroxy-5beta-cholest-24-enoyl-CoA + FAD + 2 H2O | peroxisome | 1.3.3.6, 1.17.99.- | ACOX3 or ACOX1 | -
MAR01642 | 3alpha,7alpha,12alpha-trihydroxy-5beta-cholest-24-enoyl-CoA + H2O -> (24R,25R)3alpha,7alpha,12alpha,24-tetrahydroxy-5beta-cholestanoyl-CoA | peroxisome | 4.2.1.107 | ACAA1 and EHHADH and HSD17B4 | 8902629
MAR01646 | (24R,25R)3alpha,7alpha,12alpha,24-tetrahydroxy-5beta-cholestanoyl-CoA + NAD+ -> 3alpha,7alpha,12alpha-trihydroxy-5beta-24-oxocholestanoyl-CoA + H+ + NADH | peroxisome | 1.1.1.35, 1.1.1.211 | ACAA1 and EHHADH and HSD17B4 | 11330072
MAR01652 | 3alpha,7alpha,12alpha-trihydroxy-5beta-24-oxocholestanoyl-CoA + CoA -> choloyl-CoA + propanoyl-CoA | peroxisome | 2.3.1.176, 2.3.1.16 | ACAA1 or SCP2 or MYO5B | 1121274, 11356164, 6378901
MAR01663 | choloyl-CoA + H2O -> cholate + CoA + H+ | peroxisome | 3.1.2.27 | ACOT8 | 11454857, 10944470, 10817395, 11673457
MAR01667 | choloyl-CoA + taurine -> CoA + taurocholate | peroxisome | 2.3.1.65 | BAAT | 10884298, 12239217, 12543708, 15026425, 3741411, 6884990 Closed in the default model.
Bile Acid Coenzyme A: Amino Acid N-Acyltransferase | choloyl-CoA + glycine -> CoA + glycocholate | peroxisome | 2.3.1.65 | BAAT | - Closed in the default model.
Hydroxysteroid (17-Beta) Dehydrogenase 4 | 3alpha,7alpha,12alpha-trihydroxy-5beta-cholest-24-enoyl-CoA + H+ + NADPH + O2 -> 3alpha,7alpha,12alpha-trihydroxy-5beta-24-oxocholestanoyl-CoA + H2O + NADP+ | peroxisome | 3.10.1.1 | HSD17B4 | - Closed in the default model.
MAR01639 | 25(S)THCA-CoA + O2 -> 3alpha,7alpha,12alpha-trihydroxy-5beta-cholest-24-enoyl-CoA + H2O2 | peroxisome | 1.3.3.6, 1.17.99.- | ACOX3 or ACOX1 | 11356170, 8943006 Closed in the default model.
MAR01635 | 25(R)THCA-CoA -> 25(S)THCA-CoA | mitochondria | 5.1.99.4 | AMACR | 11864182, 11060344, 10709654, 11060344, 11060344
MAR01637 | 25(S)THCA-CoA + O2 -> 3alpha,7alpha,12alpha-trihydroxy-5beta-cholest-24-enoyl-CoA + H2O2 | mitochondria | 1.3.3.6, 1.17.99.- | ACOX3 or ACOX1 | 10709654
MAR01653 | 3alpha,7alpha,12alpha-trihydroxy-5beta-24-oxocholestanoyl-CoA + CoA -> choloyl-CoA + propanoyl-CoA | mitochondria | 2.3.1.176, 2.3.1.16 | ACAA1 or SCP2 or MYO5B | 1121274, 11356164, 6378901
MAR01662 | choloyl-CoA + H2O -> cholate + CoA + H+ | mitochondria | 3.1.2.27 | ACOT8 | 11454857, 10944470, 10817395, 11673457
MAR03799 | H2O + propanoyl-CoA -> CoA + H+ + propanoate | mitochondria | 3.1.2.2 | ACOT7 or ACOT2 or BAAT or ACOT4 or ACOT1 or ACOT6 | 11013297, 11013297 Closed in the default model.
MAR01659 | ATP [cytosol] + choloyl-CoA [cytosol] + H2O [cytosol] -> ADP [cytosol] + choloyl-CoA [peroxisome] + H+ [cytosol] + Pi [cytosol] | several | - | IDH3G or PDZD4 or ABCD1 or SLC6A8 or PNCK or DUSP9 or SSR4 or SRPK3 or BCAP31 or PLXNB3 or L1CAM | 18619829 Closed in the default model.
MAR01660 | choloyl-CoA + H2O -> cholate + CoA + H+ | cytosol | 3.1.2.27 | ACOT8 | 10884298
MAR01830 | cholate + H2O + NADP+ -> 3alpha,12alpha-dihydroxy-5beta-cholanate + H+ + NADPH + O2 | cytosol | 1.14.13.17 | CYP7A1 | 12393855, 11344576 Closed in the default model.
MAR01832 | 3alpha,12alpha-dihydroxy-5beta-cholanate + ATP + CoA <-> AMP + deoxycholoyl-CoA + PPi | cytosol | 6.2.1.7 | SLC27A5 or SLC27A2 | 6639941
MAR01835 | CoA + H+ + taurodeoxycholate <-> deoxycholoyl-CoA + taurine | cytosol | 2.3.1.65 | BAAT | 11980911, 11980911, 10884298
MAR10069 | deoxycholoyl-CoA + glycine -> CoA + glycodeoxycholate | cytosol | - | - | - Closed in the default model.
Glycodeoxycholic acid sulfotransferase | glycodeoxycholate + PAPS -> H+ + PAP + Glycodeoxycholic acid 3-sulfate | cytosol | 2.8.2.14 | SULT2A1 | 16949895, 19131563, 25210150 Closed in the default model.
MAR01843 | PAPS + taurolithocholate <-> H+ + PAP + sulfotaurolithocholate | cytosol | 2.8.2.14 | SULT2A1 | -
MAR01668 | choloyl-CoA + taurine -> CoA + taurocholate | cytosol | 2.3.1.65 | BAAT | 10884298, 12239217, 12543708, 15026425, 3741411, 6884990
Taurocholic acid sulfotransferase | PAPS + taurocholate -> H+ + PAP + Taurocholic acid 3-sulfate | cytosol | 2.8.2.14 | SULT2A1 | 16949895, 19131563, 25210150 Closed in the default model.
MAR01723 | chenodeoxycholoyl-CoA + taurine -> CoA + taurochenodeoxycholate | cytosol | 2.3.1.65 | BAAT | 12810727, 6884990
Taurochenodeoxycholic acid 6alpha-hydroxylase | NADPH + O2 + taurochenodeoxycholate -> H2O + NADP+ + Taurohyocholic acid; N-(3alpha,6alpha,7alpha-Trihydroxy-5beta-cholan-24-oyl)taurine | cytosol | 1.14.13.97 | CYP3A4 | 10216279, 17263554 Closed in the default model.
Taurochenodeoxycholic acid sulfotransferase | PAPS + taurochenodeoxycholate -> H+ + PAP + Taurochenodeoxycholic acid 3-sulfate | cytosol | 2.8.2.14 | SULT2A1 | 16949895, 19131563, 25210150 Closed in the default model.
MAR01841 | AMP + H+ + PPi + taurolithocholate <-> ATP + lithocholate + taurine | cytosol | 6.2.1.-, 2.3.1.65 | BAAT | 11980911, 11980911
MAR01838 | 2 H+ + lithocholate + NADPH + O2 -> H2O + hyodeoxycholate + NADP+ | cytosol | 1.14.13.97 | CYP3A4 | - Closed in the default model.
UDP-Glucuronosyltransferase (UGT) cytosolic (hyodeoxycholic acid) | hyodeoxycholate + UDP-glucuronate -> H+ + UDP + Hyodeoxycholic acid-24glucuronide, HDCA-24G | cytosol | 2.4.1.17 | UGT2A3 or UGT2A1 or UGT1A3 | 10529008, 8244999, 21995321, 23756265 Closed in the default model.
UDP-Glucuronosyltransferase (UGT) cytosolic (hyodeoxycholic acid) | hyodeoxycholate + UDP-glucuronate -> H+ + UDP + Hyodeoxycholic acid-6glucuronide, HDCA-6G | cytosol | 2.4.1.17 | UGT2A3 or UGT2B4 or UGT2B7 or UGT2A1 | 10529008, 8244999, 23756265 Closed in the default model.
MAR10121 | ATP + CoA + hyodeoxycholate -> AMP + H+ + PPi + hyodeoxycholoyl-CoA | cytosol | 6.2.1.7 | - | - Closed in the default model.
MAR10122 | H2O + hyodeoxycholoyl-CoA -> CoA + hyodeoxycholate | cytosol | - | - | - Closed in the default model.
MAR10123 | taurine + hyodeoxycholoyl-CoA -> CoA + H+ + tauro-hyodeoxycholic acid | cytosol | - | - | - Closed in the default model.
MAR10124 | glycine + hyodeoxycholoyl-CoA -> CoA + H+ + glycohyodeoxycholic acid | cytosol | - | - | - Closed in the default model.
MAR01839 | H+ + lithocholate + NADPH + O2 -> 3alpha,12alpha-dihydroxy-5beta-cholanate + H2O + NADP+ | cytosol | 1.14.13.95 | CYP8B1 | 11980911
MAR01834 | 3alpha,12alpha-dihydroxy-5beta-cholanate + glycine + H+ -> glycodeoxycholate + H2O | cytosol | 3.5.1.24 | - | - Closed in the default model.
3-dehydro-deoxycholic acid formation | 3alpha,12alpha-dihydroxy-5beta-cholanate + H+ + NADPH + O2 -> 2 H2O + NADP+ + 3-dehydro-Deoxycholate | cytosol | 1.14.13.97 | CYP3A4 | 15708356, 17263554 Closed in the default model.
UDP-Glucuronosyltransferase (UGT) cytosolic (deoxycholic acid) | 3alpha,12alpha-dihydroxy-5beta-cholanate + UDP-glucuronate -> UDP + Deoxycholic acid-24glucuronide, CDA-24G | cytosol | 2.4.1.17 | UGT2B7 or UGT2A1 | 23756265, 21995321 Closed in the default model.
UDP-Glucuronosyltransferase (UGT) cytosolic (deoxycholic acid) | 3alpha,12alpha-dihydroxy-5beta-cholanate + UDP-glucuronate -> UDP + Deoxycholic acid-3glucuronide, CDA-3G | cytosol | 2.4.1.17 | UGT2B7 or UGT2A1 | 23756265, 21995321 Closed in the default model.
Deoxycholic acid sulfotransferase | 3alpha,12alpha-dihydroxy-5beta-cholanate + PAPS -> H+ + PAP + Deoxycholic acid 3-sulfate | cytosol | 2.8.2.14 | SULT2A1 | 16949895, 19131563, 25210150 Closed in the default model.
MAR01844 | AMP + glycolithocholate + H+ + PPi <-> ATP + glycine + lithocholate | cytosol | 6.2.1.-, 2.3.1.65 | BAAT | 11980911, 11980911
MAR01670 | choloyl-CoA + glycine -> CoA + glycocholate | cytosol | 2.3.1.65 | BAAT | 10884298, 12239217, 12543708, 15026425, 3741411, 6884990
Glycocholic acid sulfotransferase | glycocholate + PAPS -> H+ + PAP + Glycocholic acid 3-sulfate | cytosol | 2.8.2.14 | SULT2A1 | 16949895, 19131563, 25210150 Closed in the default model.
MAR01722 | chenodeoxycholoyl-CoA + glycine -> CoA + glycochenodeoxycholate | cytosol | 2.3.1.65 | BAAT | 12810727, 6884990 Closed in the default model.
Glycochenodeoxycholic acid sulfotransferase | glycochenodeoxycholate + PAPS -> H+ + PAP + Glycochenodeoxycholic acid 3-sulfate | cytosol | 2.8.2.14 | SULT2A1 | 16949895, 19131563, 25210150 Closed in the default model.
Formation of Glycoursodeoxycholate | glycine + Ursodeoxycholyl Coenzyme A -> CoA + glycoursodeoxycholate | cytosol | - | BAAT | 11344576, 6631218 Closed in the default model.
Transport of Bile Acid, Glycoursodeoxycholate, Active Transport | ATP [cytosol] + glycoursodeoxycholate [cytosol] + H2O [cytosol] -> ADP [cytosol] + glycoursodeoxycholate [extracellular] + H+ [cytosol] + Pi [cytosol] | several | - | ABCB11 or ABCC3 or ABCC11 | 19498215 Closed in the default model.
Glycoursodeoxycholic acid sulfotransferase | glycoursodeoxycholate + PAPS -> H+ + PAP + Glycoursodeoxycholic acid 3-sulfate | cytosol | 2.8.2.14 | SULT2A1 | 16949895, 19131563, 25210150 Closed in the default model.
MAR10108 | glycine + hyocholoyl-CoA -> CoA + H+ + glycohyocholic acid | cytosol | - | - | 12810727, 6884990 Closed in the default model.
MAR10114 | glycine + dehydrocholoyl-CoA -> CoA + H+ + glycodehydrocholic acid | cytosol | - | - | 12810727, 6884990 Closed in the default model.
MAR10131 | glycine + ursodeoxycholoyl-CoA -> CoA + glycoursodeoxycholate | cytosol | - | - | -
3-dehydro-lithocholic acid formation | H+ + lithocholate + NADPH + O2 -> 2 H2O + NADP+ + 3-dehydro-Lithocholate | cytosol | 1.14.13.97 | CYP3A4 | 15708356, 17263554 Closed in the default model.
UDP-Glucuronosyltransferase (UGT) cytosolic (lithocholic acid) | lithocholate + UDP-glucuronate -> UDP + Lithocholic acid-24glucuronide, CDCA-24G | cytosol | 2.4.1.17 | UGT2A3 or UGT2B7 or UGT2A1 or UGT1A3 | 17058234, 23756265, 25210150 Closed in the default model.
UDP-Glucuronosyltransferase (UGT) cytosolic (lithocholic acid) | lithocholate + UDP-glucuronate -> UDP + Lithocholic acid-3glucuronide, CDCA-3G | cytosol | 2.4.1.17 | UGT2A3 or UGT2B7 or UGT2A1 | 17058234, 23756265, 25210150, 16749861, 10529008, 21995321 Closed in the default model.
Lithocholic acid sulfotransferase | lithocholate + PAPS -> H+ + PAP + Lithocholic acid 3-sulfate | cytosol | 2.8.2.14 | SULT2A1 | 16949895, 19131563, 25210150 Closed in the default model.
Formation of Tauroursodeoxycholate | taurine + Ursodeoxycholyl Coenzyme A -> CoA + tauroursodeoxycholate | cytosol | - | BAAT | 11344576, 6631218
Transport of Bile Acid, Tauroursodeoxycholate, Active Transport | ATP [cytosol] + H2O [cytosol] + tauroursodeoxycholate [cytosol] -> ADP [cytosol] + H+ [cytosol] + Pi [cytosol] + tauroursodeoxycholate [extracellular] | several | - | ABCB11 or ABCC3 or ABCC11 | 19498215 Closed in the default model.
Tauroursodeoxycholic acid sulfotransferase | PAPS + tauroursodeoxycholate -> H+ + PAP + Tauroursodeoxycholic acid 3-sulfate | cytosol | 2.8.2.14 | SULT2A1 | 16949895, 19131563, 25210150 Closed in the default model.
MAR10099 | taurine + omega-muricholoyl-CoA -> CoA + H+ + tauro-omega-muricholic acid | cytosol | - | - | 12810727, 6884990 Closed in the default model.
MAR10107 | taurine + hyocholoyl-CoA -> CoA + H+ + taurohyocholic acid | cytosol | - | - | 12810727, 6884990 Closed in the default model.
MAR10113 | taurine + dehydrocholoyl-CoA -> CoA + H+ + taurodehydrocholic acid | cytosol | - | - | 12810727, 6884990 Closed in the default model.
MAR10130 | taurine + ursodeoxycholoyl-CoA -> CoA + tauroursodeoxycholate | cytosol | - | - | - Closed in the default model.
3-dehydrocholic acid formation | cholate + H+ + NADPH + O2 -> 2 H2O + NADP+ + 3-Dehydrocholic acid; 3oxo-7alpha,12alpha-Dihydroxy-5beta-cholan-24-oic acid | cytosol | 1.14.13.97 | CYP3A4 | 15708356, 17263554 Closed in the default model.
UDP-Glucuronosyltransferase (UGT) cytosolic (cholic acid) | cholate + UDP-glucuronate -> UDP + Cholic acid-24glucuronide, CA-24G | cytosol | 2.4.1.17 | UGT2A1 | 10529008, 8244999, 21995321, 23756265 Closed in the default model.
Cholic acid sulfotransferase | cholate + PAPS -> H+ + PAP + Cholic acid 3-sulfate | cytosol | 2.8.2.14 | SULT2A1 | 16949895, 19131563, 25210150 Closed in the default model.
MAR01673 | 7alpha-hydroxycholest-4-en-3-one + H+ + NADPH -> 7alpha-hydroxy-5beta-cholestan-3-one + NADP+ | cytosol | 1.3.1.3, 1.3.99.6 | AKR1D1 | 7508385 Closed in the default model.
MAR01676 | 7alpha-hydroxy-5beta-cholestan-3-one + H+ + NADPH -> 5beta-cholestane-3alpha,7alpha-diol + NADP+ | cytosol | 1.1.1.213, 1.1.1.50 | AKR1C2 or AKR1C1 or AKR1C3 or AKR1C4 | 1554355, 1591235, 3459552 Closed in the default model.
MAR01681 | 5beta-cholestane-3alpha,7alpha-diol + H+ + NADPH + O2 -> 5beta-cholestane-3alpha,7alpha,26-triol + H2O + NADP+ | cytosol | 1.14.13.15 | CYP27A1 | 1708392, 2019602, 9660774 Closed in the default model.
RE1826C | 5beta-cholestane-3alpha,7alpha-diol + H+ + NADPH + O2 -> H2O + NADP+ + 5beta-cholestane-3alpha,7alpha,27-triol | cytosol | 1.1.1.1 | - | 11454857 Closed in the default model.
RE1804C | NAD+ + 5beta-cholestane-3alpha,7alpha,27-triol -> 3alpha,7alpha-dihydroxy-5beta-cholestan-26-al + H+ + NADH | cytosol | 1.5.3.11 | - | 9660774 Closed in the default model.
MAR01684 | 3alpha,7alpha-dihydroxy-5beta-cholestan-26-al + H+ + NADH -> 5beta-cholestane-3alpha,7alpha,26-triol + NAD+ | cytosol | 1.1.1.1 | ADHFE1 or ADH6 or ADH1A or ADH7 or ADH1B or ADH5 or ADH4 or ADH1C | 5487878, 6338006, 6379302 Closed in the default model.
MAR01692 | 3alpha,7alpha-dihydroxy-5beta-cholestan-26-al + H2O + NAD+ -> 3alpha,7alpha-dihydroxy-5beta-cholestanate + 2 H+ + NADH | cytosol | 1.2.1.3 | ALDH3A2 or ALDH2 or ALDH1B1 or ALDH9A1 or ALDH7A1 | 11182138, 8155713, 9538213 Closed in the default model.
MAR01697 | 3alpha,7alpha-dihydroxy-5beta-cholestanate + ATP + CoA -> 25(R)DHCA-CoA + AMP + PPi | cytosol | 6.2.1.28, 6.2.1.7 | SLC27A5 or SLC27A2 | 10479480, 10749848, 11980911
Propionyl Coenzyme A C2-Trimethyltridecanoyltransferase | 25(R)DHCA-CoA + CoA + O2 -> chenodeoxycholoyl-CoA + H2O + propanoyl-CoA | cytosol | 2.3.1.154 | - | 10706581 Closed in the default model.
MAR01718 | chenodeoxycholoyl-CoA + H2O -> chenodiol + CoA + H+ | cytosol | 3.1.2.2 | ACOT7 or ACOT2 or BAAT or ACOT4 or ACOT1 or ACOT6 | 11673457, 11454857, 10944470, 10817395 Closed in the default model.
MAR01726 | AMP + chenodeoxycholoyl-CoA + PPi <-> ATP + chenodiol + CoA | cytosol | 6.2.1.7 | SLC27A5 or SLC27A2 | 10749848, 10884298, 15026425, 438652, 6173037
MAR01729 | chenodiol + PAPS -> H+ + PAP + sulfochenodeoxycholate | cytosol | 2.8.2.14 | SULT2A1 | -
MAR01730 | H2O + sulfochenodeoxycholate -> chenodiol + H+ + sulfate | cytosol | 3.1.6.2 | STS | 1606923, 10049998 Closed in the default model.
RE1807C | 3alpha,7alpha-dihydroxy-5beta-cholestan-26-al + H2O + NADP+ -> 3alpha,7alpha-dihydroxy-5beta-cholestanate + 2 H+ + NADPH | cytosol | 5.3.3.8 | - | 9660774 Closed in the default model.
MAR01678 | 7alpha-hydroxy-5beta-cholestan-3-one + H+ + NADH -> 5beta-cholestane-3alpha,7alpha-diol + NAD+ | cytosol | 1.1.1.50 | AKR1C4 | 1554355, 1591235, 3459552 Closed in the default model.
MAR01682 | 5beta-cholestane-3alpha,7alpha-diol + H+ + NADPH + O2 -> 5beta-cholestane-3alpha,7alpha,26-triol + H2O + NADP+ | mitochondria | 1.14.13.15 | CYP27A1 | 1708392, 2019602, 9660774 Closed in the default model.
MAR01685 | 5beta-cholestane-3alpha,7alpha,26-triol + NADP+ -> 3alpha,7alpha-dihydroxy-5beta-cholestan-26-al + H+ + NADPH | mitochondria | 1.14.13.15 | CYP27A1 | 1708392, 9660774 Closed in the default model.

Subsystem: Bile acid biosynthesis